One subsystem of recon3d_qflux_pre190612 (kemplab/FBA-pipeline), a genome-scale metabolic model of Homo sapiens: 16 reactions and 13 genes.

1. D-Glucuronolactone:NAD+ Oxidoreductase, Mitochondrial, EC 1.5.1.12
   2 H2O + NAD+ + D-Glucurono-6,3-Lactone -> 3 H+ + NADH + D-Glucarate  (mitochondrion)
   Genes: (ALDH2) or (ALDH1B1) or (ALDH4A1)

2. Gluconolactonase, Endoplasmic Reticulum, EC 3.1.1.17
   H+ + L-Gulonate <-> H2O + L-Gulono-1,4-Lactone  (endoplasmic reticulum)

3. Glucuronolactone Reductase, EC 1.1.1.20
   NADP+ + L-Gulono-1,4-Lactone <-> H+ + NADPH + D-Glucurono-6,3-Lactone  (cytosol)

4. D-Glucuronolactone:NAD+ Oxidoreductase, EC 1.2.1.5
   2 H2O + NAD+ + D-Glucurono-6,3-Lactone -> 3 H+ + NADH + D-Glucarate  (cytosol)
   Genes: (ALDH1A1) or (ALDH3A1) or (ALDH1A3) or (ALDH3B1) or (ALDH3B2) or (ALDH9A1) or (ALDH3A2) or (ALDH1A2)

5. Uronolactonase, Endoplasmic Reticulum, EC 3.1.1.19
   H+ + D-Glucuronate <-> H2O + D-Glucurono-6,3-Lactone  (endoplasmic reticulum)

6. Ascorbic Acid Oxidase
   3 H+ + L-Ascorbate + 2 Superoxide -> 2 Hydrogen Peroxide + Dehydroascorbide  (cytosol)

7. L-Dehydroascorbate Lactonohydrolase, EC 3.1.1.17
   H2O + Dehydroascorbide -> H+ + (4R,5S)-4,5,6-Trihydroxy-2,3-Dioxohexanoate  (cytosol)

8. 2, 3-Dioxo-L-Gulonate Decarboxylase (L-Lyxonate-Forming), EC 4.1.1.-
   H2O + (4R,5S)-4,5,6-Trihydroxy-2,3-Dioxohexanoate -> CO2 + L-Lyxonate  (cytosol)
   Note: EC-4.1.1.- NCD

9. 2, 3-Dioxo-L-Gulonate Decarboxylase (L-Xylonate-Forming), EC 4.1.1.-
   H2O + (4R,5S)-4,5,6-Trihydroxy-2,3-Dioxohexanoate -> CO2 + L-Xylonate  (cytosol)
   Note: EC-4.1.1.- NCD

10. 2, 3-Dioxo-L-Gulonate:Hydrogen Peroxide Oxireductase
   Hydrogen Peroxide + (4R,5S)-4,5,6-Trihydroxy-2,3-Dioxohexanoate -> 2 H+ + Oxalate + L-Threonate  (cytosol)

11. 2, 3-Dioxo-L-Gulonate:Hydrogen Peroxide Oxireductase
   H2O + (4R,5S)-4,5,6-Trihydroxy-2,3-Dioxohexanoate -> H+ + Oxalate + L-Erythrulose  (cytosol)

12. Dehydroascorbate Reductase, EC 1.6.5.4
   NADPH + Dehydroascorbide -> NADP+ + L-Ascorbate  (cytosol)
   Genes: (GLRX) or (GLRX2)

13. RE2897C
   L-Ascorbate + Alpha-Tocotrienoxyl Radical <-> Alpha-Tocotrienol + Monodehydroascorbate  (cytosol)

14. RE2898C, EC 1.1.1.188
   Monodehydroascorbate -> Dehydroascorbide  (cytosol)

15. Glutathione Dehydrogenase (Dehydroascorbate Reductase), EC 1.8.5.1
   Dehydroascorbide + 2 Reduced Glutathione -> H+ + L-Ascorbate + Glutathione Disulfide (Oxidized Glutathione)  (cytosol)
   Note: NCD. activity catalyzed by GSTO2-2

16. RE2899, EC 3.5.2.5
   Dehydroascorbide + Dihydrolipoate <-> L-Ascorbate + Lipoate  (cytosol)

Genes: GLRX, GLRX2, ALDH1A1, ALDH3A1, ALDH1A3, ALDH3B1, ALDH3B2, ALDH9A1, ALDH3A2, ALDH1A2, ALDH2, ALDH1B1, ALDH4A1

Subsystem: Vitamin C metabolism